Reactions with no subsystem in Escherichia coli K-12 (part 2 of 4)
Subsystem of Escherichia_coli_K12_SEED_model (yw595/SEED), a genome-scale metabolic model of Escherichia coli K-12. It holds 569 reactions and 205 genes.

reaction | equation | compartment | EC | gene rule | PMID
rxn09067_2: Phosphatidate phosphatase (n-C18:0) | H2O + 1,2-dioctadecanoyl-sn-glycerol 3-phosphate → Phosphate + H+ + 1,2-Diacyl-sn-glycerol dioctadecanoyl | cytosol | 3.1.3.4 | pgpB [b1278] | -
rxn09113_2: Phosphatidylglycerol synthase (n-C18:0) | Glycerol-3-phosphate + CDP-1,2-dioctadecanoylglycerol ⇌ CMP + Phosphatidylglycerophosphate dioctadecanoyl | cytosol | 2.7.8.5 | pgsA [b1912] | -
rxn09106_2: phosphatidylglycerol phosphate phosphatase (n-C18:0) | H2O + Phosphatidylglycerophosphate dioctadecanoyl → Phosphate + H+ + Phosphatidylglycerol dioctadecanoyl | cytosol | 3.1.3.27 | b1278orb0418 | -
rxn08836_2: Lysophospholipase L2 (acyltransferase, 2-acyl-glycerophosphoglycerol, n-C18:0) | 2-Acyl-sn-glycero-3-phosphoglycerol octadecanoyl + Phosphatidylglycerol dioctadecanoyl ⇌ Glycerophosphoglycerol + acyl phosphatidylglycerol octadecanoyl | cytosol | - | pldB [b3825] | -
rxn08816_2: Lysophospholipase L1 (2-acylglycerophosphoglycerol, n-C18:1) (periplasm) | H2O + 1-Acyl-sn-glycero-3-phosphoglycerol octadec-11-enoyl ⇌ H+ + Glycerophosphoglycerol + octadecenoate | cytosol | 3.1.1.5 | tesA [b0494] | -
rxn08831_2: Lysophospholipase L2 (acyltransferase, 2-acyl-glycerophosphoglycerol, n-C12:0) | 2-Acyl-sn-glycero-3-phosphoglycerol dodecanoyl + Phosphatidylglycerol didodecanoyl ⇌ Glycerophosphoglycerol + acyl phosphatidylglycerol dodecanoyl | cytosol | - | pldB [b3825] | -
rxn08832_2: Lysophospholipase L2 (acyltransferase, 2-acyl-glycerophosphoglycerol, n-C14:0) | 2-Acyl-sn-glycero-3-phosphoglycerol tetradecanoyl + Phosphatidylglycerol ditetradecanoyl ⇌ Glycerophosphoglycerol + acyl phosphatidylglycerol tetradecanoyl | cytosol | - | pldB [b3825] | -
rxn08833_2: Lysophospholipase L2 (acyltransferase, 2-acyl-glycerophosphoglycerol, n-C14:1) | 2-Acyl-sn-glycero-3-phosphoglycerol tetradec-7-enoyl + Phosphatidylglycerol ditetradec-7-enoyl ⇌ Glycerophosphoglycerol + acyl phosphatidylglycerol tetradec-7-enoyl | cytosol | - | pldB [b3825] | -
rxn08834_2: Lysophospholipase L2 (acyltransferase, 2-acyl-glycerophosphoglycerol, n-C16:0) | 2-Acyl-sn-glycero-3-phosphoglycerol hexadecanoyl + Phosphatidylglycerol dihexadecanoyl ⇌ Glycerophosphoglycerol + acyl phosphatidylglycerol hexadecanoyl | cytosol | - | pldB [b3825] | -
rxn08835_2: Lysophospholipase L2 (acyltransferase, 2-acyl-glycerophosphoglycerol, n-C16:1) | 2-Acyl-sn-glycero-3-phosphoglycerol hexadec-9-enoyl + Phosphatidylglycerol dihexadec-9-enoyl ⇌ Glycerophosphoglycerol + acyl phosphatidylglycerol hexadec-9-enoyl | cytosol | - | pldB [b3825] | -
rxn08837_2: Lysophospholipase L2 (acyltransferase, 2-acyl-glycerophosphoglycerol, n-C18:1) | 2-Acyl-sn-glycero-3-phosphoglycerol octadec-11-enoyl + Phosphatidylglycerol dioctadec-11-enoyl ⇌ Glycerophosphoglycerol + acyl phosphatidylglycerol octadec-11-enoyl | cytosol | - | pldB [b3825] | -
rxn08845_2: Lysophospholipase L2 (2-acylglycerophosphoglycerol, n-C12:0) | H2O + 2-Acyl-sn-glycero-3-phosphoglycerol dodecanoyl ⇌ H+ + ddca + Glycerophosphoglycerol | cytosol | 3.1.1.5 | pldB [b3825] | -
rxn08817_2: Lysophospholipase L2 (2-acylglycerophosphotidate, n-C12:0) | H2O + 2-dodecanoyl-sn-glycerol 3-phosphate ⇌ H+ + Glycerol-3-phosphate + ddca | cytosol | 3.1.1.5 | pldB [b3825] | -
rxn08548_2: glycerol-3-phosphate acyltransferase (C14:1) | Glycerol-3-phosphate + Tetradecenoyl-ACP → ACP + 1-tetradec-7-enoyl-sn-glycerol 3-phosphate | cytosol | 2.3.1.15 | plsB [b4041] | -
rxn09146_2: Phospholipase A2 (phosphatidate, n-C14:1) (periplasm) | H2O + 1,2-ditetradec-7-enoyl-sn-glycerol 3-phosphate ⇌ H+ + tetradecenoate + 1-tetradec-7-enoyl-sn-glycerol 3-phosphate | cytosol | 3.1.1.4 | pldA [b3821] | -
rxn09125_2: Phospholipase A1 (phosphatidate, n-C14:1) (periplasm) | H2O + 1,2-ditetradec-7-enoyl-sn-glycerol 3-phosphate ⇌ H+ + tetradecenoate + 2-tetradec-7-enoyl-sn-glycerol 3-phosphate | cytosol | 3.1.1.32 | pldA [b3821] | -
rxn09153_2: Phospholipase A2 (phosphatidylethanolamine, n-C14:1) (periplasm) | H2O + phosphatidylethanolamine ditetradec-7-enoyl ⇌ H+ + tetradecenoate + 1-Acyl-sn-glycero-3-phosphoethanolamine tetradec-7-enoyl | cytosol | 3.1.1.4 | pldA [b3821] | -
rxn09132_2: Phospholipase A1 (phosphatidylethanolamine, n-C14:1) (periplasm) | H2O + phosphatidylethanolamine ditetradec-7-enoyl ⇌ H+ + tetradecenoate + 2-Acyl-sn-glycero-3-phosphoethanolamine tetradec-7-enoyl | cytosol | 3.1.1.32 | pldA [b3821] | -
rxn09160_2: Phospholipase A2 (phosphatidylglycerol, n-C14:1) (periplasm) | H2O + Phosphatidylglycerol ditetradec-7-enoyl ⇌ H+ + tetradecenoate + 1-Acyl-sn-glycero-3-phosphoglycerol tetradec-7-enoyl | cytosol | 3.1.1.4 | pldA [b3821] | -
rxn09139_2: Phospholipase A1 (phosphatidylglycerol, n-C14:1) (periplasm) | H2O + Phosphatidylglycerol ditetradec-7-enoyl ⇌ H+ + tetradecenoate + 2-Acyl-sn-glycero-3-phosphoglycerol tetradec-7-enoyl | cytosol | 3.1.1.32 | pldA [b3821] | -
rxn07948_2: 2-acyl-glycerophospho-ethanolamine acyltransferase (n-C14:1) | ATP + H+ + tetradecenoate + 2-Acyl-sn-glycero-3-phosphoethanolamine tetradec-7-enoyl → PPi + AMP + phosphatidylethanolamine ditetradec-7-enoyl | cytosol | 2.3.1.40 | aas [b2836] | -
rxn09199_2: Phosphatidylserine decarboxylase (n-C14:1) | 2 H+ + phosphatidylserine ditetradec-7-enoyl ⇌ CO2 + phosphatidylethanolamine ditetradec-7-enoyl | cytosol | 4.1.1.65 | psd [b4160] | -
rxn07962_2: 2-acyl-glycerophospho-glycerol acyltransferase (n-C14:1) | ATP + H+ + tetradecenoate + 2-Acyl-sn-glycero-3-phosphoglycerol tetradec-7-enoyl → PPi + AMP + Phosphatidylglycerol ditetradec-7-enoyl | cytosol | 2.3.1.40 | aas [b2836] | -
rxn08221_2: cardiolipin hydrolase (periplasm, n-C14:1) | H2O + cardiolipin tetratetradec-7-enoyl ⇌ 1,2-ditetradec-7-enoyl-sn-glycerol 3-phosphate + Phosphatidylglycerol ditetradec-7-enoyl | cytosol | - | unknown gene | -
rxn09064_2: Phosphatidate phosphatase (n-C14:1) | H2O + 1,2-ditetradec-7-enoyl-sn-glycerol 3-phosphate → Phosphate + H+ + 1,2-Diacyl-sn-glycerol ditetradec-7-enoyl | cytosol | 3.1.3.4 | pgpB [b1278] | -
rxn08296_2: diacylglycerol kinase (n-C14:1) | ATP + 1,2-Diacyl-sn-glycerol ditetradec-7-enoyl ⇌ ADP + 1,2-ditetradec-7-enoyl-sn-glycerol 3-phosphate | cytosol | 2.7.1.107 | dgkA [b4042] | -
rxn08308_2: CDP-diacylglycerol synthetase (n-C14:1) | CTP + 1,2-ditetradec-7-enoyl-sn-glycerol 3-phosphate ⇌ PPi + CDP-1,2-ditetradec-7-enoylglycerol | cytosol | 2.7.7.41 | cdsA [b0175] | -
rxn08201_2: CDP-Diacylglycerol pyrophostatase (n-C14:1) | H2O + CDP-1,2-ditetradec-7-enoylglycerol → CMP + 1,2-ditetradec-7-enoyl-sn-glycerol 3-phosphate | cytosol | 3.6.1.26 | cdh [b3918] | -
rxn09064_2: Phosphatidate phosphatase (n-C14:1) | H2O + 1,2-ditetradec-7-enoyl-sn-glycerol 3-phosphate → Phosphate + H+ + 1,2-Diacyl-sn-glycerol ditetradec-7-enoyl | cytosol | 3.1.3.4 | pgpB [b1278] | -
rxn09110_2: Phosphatidylglycerol synthase (n-C14:1) | Glycerol-3-phosphate + CDP-1,2-ditetradec-7-enoylglycerol ⇌ CMP + Phosphatidylglycerophosphate ditetradec-7-enoyl | cytosol | 2.7.8.5 | pgsA [b1912] | -
rxn09103_2: phosphatidylglycerol phosphate phosphatase (n-C14:1) | H2O + Phosphatidylglycerophosphate ditetradec-7-enoyl → Phosphate + H+ + Phosphatidylglycerol ditetradec-7-enoyl | cytosol | 3.1.3.27 | b0418orb1278 | -
rxn09103_2: phosphatidylglycerol phosphate phosphatase (n-C14:1) | H2O + Phosphatidylglycerophosphate ditetradec-7-enoyl → Phosphate + H+ + Phosphatidylglycerol ditetradec-7-enoyl | cytosol | 3.1.3.27 | b0418orb1278 | -
rxn09207_2: Phosphatidylserine syntase (n-C14:1) | L-Serine + CDP-1,2-ditetradec-7-enoylglycerol → CMP + H+ + phosphatidylserine ditetradec-7-enoyl | cytosol | 2.7.8.8 | pssA [b2585] | -
rxn08819_2: Lysophospholipase L2 (2-acylglycerophosphotidate, n-C14:1) | H2O + 2-tetradec-7-enoyl-sn-glycerol 3-phosphate ⇌ H+ + Glycerol-3-phosphate + tetradecenoate | cytosol | 3.1.1.5 | pldB [b3825] | -
rxn08549_2: glycerol-3-phosphate acyltransferase (C16:0) | Glycerol-3-phosphate + Palmitoyl-ACP → ACP + 1-hexadecanoyl-sn-glycerol 3-phosphate | cytosol | 2.3.1.15 | plsB [b4041] | -
rxn08086_2: 1-hexadecanoyl-sn-glycerol 3-phosphate O-acyltransferase (n-C16:0) | Palmitoyl-ACP + 1-hexadecanoyl-sn-glycerol 3-phosphate → ACP + 1,2-dihexadecanoyl-sn-glycerol 3-phosphate | cytosol | 2.3.1.51 | plsC [b3018] | -
rxn08222_2: cardiolipin hydrolase (periplasm, n-C16:0) | H2O + cardiolipin tetrahexadecanoyl ⇌ 1,2-dihexadecanoyl-sn-glycerol 3-phosphate + Phosphatidylglycerol dihexadecanoyl | cytosol | - | unknown gene | -
rxn09065_2: Phosphatidate phosphatase (n-C16:0) | H2O + 1,2-dihexadecanoyl-sn-glycerol 3-phosphate → Phosphate + H+ + 1,2-Diacyl-sn-glycerol dihexadecanoyl | cytosol | 3.1.3.4 | pgpB [b1278] | -
rxn08297_2: diacylglycerol kinase (n-C16:0) | ATP + 1,2-Diacyl-sn-glycerol dihexadecanoyl ⇌ ADP + 1,2-dihexadecanoyl-sn-glycerol 3-phosphate | cytosol | 2.7.1.107 | dgkA [b4042] | -
rxn08309_2: CDP-diacylglycerol synthetase (n-C16:0) | CTP + 1,2-dihexadecanoyl-sn-glycerol 3-phosphate ⇌ PPi + CDP-1,2-dihexadecanoylglycerol | cytosol | 2.7.7.41 | cdsA [b0175] | -
rxn08202_2: CDP-Diacylglycerol pyrophostatase (n-C16:0) | H2O + CDP-1,2-dihexadecanoylglycerol → CMP + 1,2-dihexadecanoyl-sn-glycerol 3-phosphate | cytosol | 3.6.1.26 | cdh [b3918] | -
rxn09065_2: Phosphatidate phosphatase (n-C16:0) | H2O + 1,2-dihexadecanoyl-sn-glycerol 3-phosphate → Phosphate + H+ + 1,2-Diacyl-sn-glycerol dihexadecanoyl | cytosol | 3.1.3.4 | pgpB [b1278] | -
rxn09111_2: Phosphatidylglycerol synthase (n-C16:0) | Glycerol-3-phosphate + CDP-1,2-dihexadecanoylglycerol ⇌ CMP + Phosphatidylglycerophosphate dihexadecanoyl | cytosol | 2.7.8.5 | pgsA [b1912] | -
rxn09104_2: phosphatidylglycerol phosphate phosphatase (n-C16:0) | H2O + Phosphatidylglycerophosphate dihexadecanoyl → Phosphate + H+ + Phosphatidylglycerol dihexadecanoyl | cytosol | 3.1.3.27 | b0418orb1278 | -
rxn09104_2: phosphatidylglycerol phosphate phosphatase (n-C16:0) | H2O + Phosphatidylglycerophosphate dihexadecanoyl → Phosphate + H+ + Phosphatidylglycerol dihexadecanoyl | cytosol | 3.1.3.27 | b0418orb1278 | -
rxn09208_2: Phosphatidylserine syntase (n-C16:0) | L-Serine + CDP-1,2-dihexadecanoylglycerol → CMP + H+ + phosphatidylserine dihexadecanoyl | cytosol | 2.7.8.8 | pssA [b2585] | -
rxn09200_2: Phosphatidylserine decarboxylase (n-C16:0) | 2 H+ + phosphatidylserine dihexadecanoyl ⇌ CO2 + phosphatidylethanolamine dihexadecanoyl | cytosol | 4.1.1.65 | psd [b4160] | -
rxn08550_2: glycerol-3-phosphate acyltransferase (C16:1) | Glycerol-3-phosphate + Hexadecenoyl-ACP → ACP + 1-hexadec-9-enoyl-sn-glycerol 3-phosphate | cytosol | 2.3.1.15 | plsB [b4041] | -
rxn09148_2: Phospholipase A2 (phosphatidate, n-C16:1) (periplasm) | H2O + 1,2-dihexadec-9-enoyl-sn-glycerol 3-phosphate ⇌ H+ + hexadecenoate + 1-hexadec-9-enoyl-sn-glycerol 3-phosphate | cytosol | 3.1.1.4 | pldA [b3821] | -
rxn09127_2: Phospholipase A1 (phosphatidate, n-C16:1) (periplasm) | H2O + 1,2-dihexadec-9-enoyl-sn-glycerol 3-phosphate ⇌ H+ + hexadecenoate + 2-hexadec-9-enoyl-sn-glycerol 3-phosphate | cytosol | 3.1.1.32 | pldA [b3821] | -
rxn09155_2: Phospholipase A2 (phosphatidylethanolamine, n-C16:1) (periplasm) | H2O + phosphatidylethanolamine dihexadec-9enoyl ⇌ H+ + hexadecenoate + 1-Acyl-sn-glycero-3-phosphoethanolamine hexadec-9-enoyl | cytosol | 3.1.1.4 | pldA [b3821] | -
rxn09134_2: Phospholipase A1 (phosphatidylethanolamine, n-C16:1) (periplasm) | H2O + phosphatidylethanolamine dihexadec-9enoyl ⇌ H+ + hexadecenoate + 2-Acyl-sn-glycero-3-phosphoethanolamine hexadec-9-enoyl | cytosol | 3.1.1.32 | pldA [b3821] | -
rxn09162_2: Phospholipase A2 (phosphatidylglycerol, n-C16:1) (periplasm) | H2O + Phosphatidylglycerol dihexadec-9-enoyl ⇌ H+ + hexadecenoate + 1-Acyl-sn-glycero-3-phosphoglycerol hexadec-9-enoyl | cytosol | 3.1.1.4 | pldA [b3821] | -
rxn09141_2: Phospholipase A1 (phosphatidylglycerol, n-C16:1) (periplasm) | H2O + Phosphatidylglycerol dihexadec-9-enoyl ⇌ H+ + hexadecenoate + 2-Acyl-sn-glycero-3-phosphoglycerol hexadec-9-enoyl | cytosol | 3.1.1.32 | pldA [b3821] | -
rxn07950_2: 2-acyl-glycerophospho-ethanolamine acyltransferase (n-C16:1) | ATP + H+ + hexadecenoate + 2-Acyl-sn-glycero-3-phosphoethanolamine hexadec-9-enoyl → PPi + AMP + phosphatidylethanolamine dihexadec-9enoyl | cytosol | 2.3.1.40 | aas [b2836] | -
rxn09082_2: phosphoethanolamine transferase (c-C16:1) | kdo2-lipid a + phosphatidylethanolamine dihexadec-9enoyl ⇌ 1,2-Diacyl-sn-glycerol dihexadec-9-enoyl + phosphoethanolamine KDO(2)-lipid (A) | cytosol | - | eptB [b3546] | -
rxn08298_2: diacylglycerol kinase (n-C16:1) | ATP + 1,2-Diacyl-sn-glycerol dihexadec-9-enoyl ⇌ ADP + 1,2-dihexadec-9-enoyl-sn-glycerol 3-phosphate | cytosol | 2.7.1.107 | dgkA [b4042] | -
rxn08223_2: cardiolipin hydrolase (periplasm, n-C16:1) | H2O + cardiolipin tetrahexadec-9-enoyl ⇌ 1,2-dihexadec-9-enoyl-sn-glycerol 3-phosphate + Phosphatidylglycerol dihexadec-9-enoyl | cytosol | - | unknown gene | -
rxn09066_2: Phosphatidate phosphatase (n-C16:1) | H2O + 1,2-dihexadec-9-enoyl-sn-glycerol 3-phosphate → Phosphate + H+ + 1,2-Diacyl-sn-glycerol dihexadec-9-enoyl | cytosol | 3.1.3.4 | pgpB [b1278] | -
rxn08310_2: CDP-diacylglycerol synthetase (n-C16:1) | CTP + 1,2-dihexadec-9-enoyl-sn-glycerol 3-phosphate ⇌ PPi + CDP-1,2-dihexadec-9-enoylglycerol | cytosol | 2.7.7.41 | cdsA [b0175] | -
rxn08203_2: CDP-Diacylglycerol pyrophostatase (n-C16:1) | H2O + CDP-1,2-dihexadec-9-enoylglycerol → CMP + 1,2-dihexadec-9-enoyl-sn-glycerol 3-phosphate | cytosol | 3.6.1.26 | cdh [b3918] | -
rxn09066_2: Phosphatidate phosphatase (n-C16:1) | H2O + 1,2-dihexadec-9-enoyl-sn-glycerol 3-phosphate → Phosphate + H+ + 1,2-Diacyl-sn-glycerol dihexadec-9-enoyl | cytosol | 3.1.3.4 | pgpB [b1278] | -
rxn09112_2: Phosphatidylglycerol synthase (n-C16:1) | Glycerol-3-phosphate + CDP-1,2-dihexadec-9-enoylglycerol ⇌ CMP + Phosphatidylglycerophosphate dihexadec-9-enoyl | cytosol | 2.7.8.5 | pgsA [b1912] | -
rxn09105_2: phosphatidylglycerol phosphate phosphatase (n-C16:1) | H2O + Phosphatidylglycerophosphate dihexadec-9-enoyl → Phosphate + H+ + Phosphatidylglycerol dihexadec-9-enoyl | cytosol | 3.1.3.27 | b1278orb0418 | -
rxn08207_2: cyclopropane fatty acid synthase (Phosphatidylglycerol, n-C16:0) | 2 S-Adenosyl-L-methionine + Phosphatidylglycerol dihexadec-9-enoyl → 2 S-Adenosyl-homocysteine + 2 H+ + cyclopropane phosphatidylglycerol dihexadec-9,10-cyclo-anoyl | cytosol | 2.1.1.79 | cfa [b1661] | -
rxn04016_2: S-adenosyl-L-methionine:(E)-prop-1-ene-1,2,3-tricarboxylate | S-Adenosyl-L-methionine + trans-Aconitate ⇌ S-Adenosyl-homocysteine + (E)-3-(Methoxycarbonyl)pent-2-enedioate | cytosol | 2.1.1.144 | tam [b1519] | -
rxn08206_2: cyclopropane fatty acid synthase (Phosphatidylethanolamine, n-C16:0) | 2 S-Adenosyl-L-methionine + phosphatidylethanolamine dihexadec-9enoyl ⇌ 2 S-Adenosyl-homocysteine + 3 H+ + cyclopropane phosphatidylethanolamine dihexadec-9,10-cyclo-anoyl | cytosol | 2.1.1.79 | cfa [b1661] | -
rxn08208_2: cyclopropane fatty acid synthase (Phosphatidylethanolamine, n-C18:0) | 2 S-Adenosyl-L-methionine + phosphatidylethanolamine dioctadec-11-enoyl ⇌ 2 S-Adenosyl-homocysteine + 3 H+ + cyclopropane phosphatidylethanolamine dioctadec-11,12-cyclo-anoyl | cytosol | 2.1.1.79 | cfa [b1661] | -
rxn09105_2: phosphatidylglycerol phosphate phosphatase (n-C16:1) | H2O + Phosphatidylglycerophosphate dihexadec-9-enoyl → Phosphate + H+ + Phosphatidylglycerol dihexadec-9-enoyl | cytosol | 3.1.3.27 | b1278orb0418 | -
rxn09209_2: Phosphatidylserine syntase (n-C16:1) | L-Serine + CDP-1,2-dihexadec-9-enoylglycerol → CMP + H+ + phosphatidylserine dihexadec-9-enoyl | cytosol | 2.7.8.8 | pssA [b2585] | -
rxn09201_2: Phosphatidylserine decarboxylase (n-C16:1) | 2 H+ + phosphatidylserine dihexadec-9-enoyl ⇌ CO2 + phosphatidylethanolamine dihexadec-9enoyl | cytosol | 4.1.1.65 | psd [b4160] | -
rxn09083_2: phosphoethanolamine transferase (c-C16:1) | kdo2-lipid a + phosphatidylethanolamine dioctadec-11-enoyl ⇌ 1,2-Diacyl-sn-glycerol dioctadec-11-enoyl + phosphoethanolamine KDO(2)-lipid (A) | cytosol | - | eptB [b3546] | -
rxn08300_2: diacylglycerol kinase (n-C18:1) | ATP + 1,2-Diacyl-sn-glycerol dioctadec-11-enoyl ⇌ ADP + 1,2-dioctadec-11-enoyl-sn-glycerol 3-phosphate | cytosol | 2.7.1.107 | dgkA [b4042] | -
rxn08225_2: cardiolipin hydrolase (periplasm, n-C18:1) | H2O + cardiolipin tetraoctadec-11-enoyl ⇌ 1,2-dioctadec-11-enoyl-sn-glycerol 3-phosphate + Phosphatidylglycerol dioctadec-11-enoyl | cytosol | - | unknown gene | -
rxn09068_2: Phosphatidate phosphatase (n-C18:1) | H2O + 1,2-dioctadec-11-enoyl-sn-glycerol 3-phosphate → Phosphate + H+ + 1,2-Diacyl-sn-glycerol dioctadec-11-enoyl | cytosol | 3.1.3.4 | pgpB [b1278] | -
rxn09150_2: Phospholipase A2 (phosphatidate, n-C18:1) (periplasm) | H2O + 1,2-dioctadec-11-enoyl-sn-glycerol 3-phosphate ⇌ H+ + octadecenoate + 1-octadec-11-enoyl-sn-glycerol 3-phosphate | cytosol | 3.1.1.4 | pldA [b3821] | -
rxn09129_2: Phospholipase A1 (phosphatidate, n-C18:1) (periplasm) | H2O + 1,2-dioctadec-11-enoyl-sn-glycerol 3-phosphate ⇌ H+ + octadecenoate + 2-octadec-11-enoyl-sn-glycerol 3-phosphate | cytosol | 3.1.1.32 | pldA [b3821] | -
rxn09157_2: Phospholipase A2 (phosphatidylethanolamine, n-C18:1) (periplasm) | H2O + phosphatidylethanolamine dioctadec-11-enoyl ⇌ H+ + L-2-Lysophosphatidylethanolamine + octadecenoate | cytosol | 3.1.1.4 | pldA [b3821] | -
rxn08808_2: Lysophospholipase L1 (2-acylglycerophosphoethanolamine, n-C18:0) (periplasm) | H2O + H+ + L-2-Lysophosphatidylethanolamine → Glycerophosphoethanolamine + ocdca | cytosol | 3.1.1.5 | tesA [b0494] | -
rxn08842_2: Lysophospholipase L2 (2-acylglycerophosphoethanolamine, n-C16:1) | H2O + 2-Acyl-sn-glycero-3-phosphoethanolamine hexadec-9-enoyl ⇌ H+ + Glycerophosphoethanolamine + hexadecenoate | cytosol | 3.1.1.5 | pldB [b3825] | -
rxn08843_2: Lysophospholipase L2 (2-acylglycerophosphoethanolamine, n-C18:0) | H2O + 2-Acyl-sn-glycero-3-phosphoethanolamine (n-C18:0) ⇌ H+ + Glycerophosphoethanolamine + ocdca | cytosol | 3.1.1.5 | pldB [b3825] | -
rxn08844_2: Lysophospholipase L2 (2-acylglycerophosphoethanolamine, n-C18:1) | H2O + 2-Acyl-sn-glycero-3-phosphoethanolamine octadec-11-enoyl ⇌ H+ + Glycerophosphoethanolamine + octadecenoate | cytosol | 3.1.1.5 | pldB [b3825] | -
rxn09136_2: Phospholipase A1 (phosphatidylethanolamine, n-C18:1) (periplasm) | H2O + phosphatidylethanolamine dioctadec-11-enoyl ⇌ H+ + octadecenoate + 2-Acyl-sn-glycero-3-phosphoethanolamine octadec-11-enoyl | cytosol | 3.1.1.32 | pldA [b3821] | -
rxn09164_2: Phospholipase A2 (phosphatidylglycerol, n-C18:1) (periplasm) | H2O + Phosphatidylglycerol dioctadec-11-enoyl ⇌ H+ + octadecenoate + 1-Acyl-sn-glycero-3-phosphoglycerol octadec-11-enoyl | cytosol | 3.1.1.4 | pldA [b3821] | -
rxn09143_2: Phospholipase A1 (phosphatidylglycerol, n-C18:1) (periplasm) | H2O + Phosphatidylglycerol dioctadec-11-enoyl ⇌ H+ + octadecenoate + 2-Acyl-sn-glycero-3-phosphoglycerol octadec-11-enoyl | cytosol | 3.1.1.32 | pldA [b3821] | -
rxn07952_2: 2-acyl-glycerophospho-ethanolamine acyltransferase (n-C18:1) | ATP + H+ + octadecenoate + 2-Acyl-sn-glycero-3-phosphoethanolamine octadec-11-enoyl → PPi + AMP + phosphatidylethanolamine dioctadec-11-enoyl | cytosol | 2.3.1.40 | aas [b2836] | -
rxn09203_2: Phosphatidylserine decarboxylase (n-C18:1) | 2 H+ + phosphatidylserine dioctadec-11-enoyl ⇌ CO2 + phosphatidylethanolamine dioctadec-11-enoyl | cytosol | 4.1.1.65 | psd [b4160] | -
rxn07966_2: 2-acyl-glycerophospho-glycerol acyltransferase (n-C18:1) | ATP + H+ + octadecenoate + 2-Acyl-sn-glycero-3-phosphoglycerol octadec-11-enoyl → PPi + AMP + Phosphatidylglycerol dioctadec-11-enoyl | cytosol | 2.3.1.40 | aas [b2836] | -
rxn08209_2: cyclopropane fatty acid synthase (Phosphatidylglycerol, n-C18:0) | 2 S-Adenosyl-L-methionine + Phosphatidylglycerol dioctadec-11-enoyl → 2 S-Adenosyl-homocysteine + 2 H+ + cyclopropane phosphatidylglycerol dioctadec-11,12-cyclo-anoyl | cytosol | 2.1.1.79 | cfa [b1661] | -
rxn08823_2: Lysophospholipase L2 (2-acylglycerophosphotidate, n-C18:1) | H2O + 2-octadec-11-enoyl-sn-glycerol 3-phosphate ⇌ H+ + Glycerol-3-phosphate + octadecenoate | cytosol | 3.1.1.5 | pldB [b3825] | -
rxn08551_2: glycerol-3-phosphate acyltransferase (C18:0) | Glycerol-3-phosphate + Octadecanoyl-ACP → ACP + 1-octadecanoyl-sn-glycerol 3-phosphate | cytosol | 2.3.1.15 | plsB [b4041] | -
rxn08088_2: 1-octadecanoyl-sn-glycerol 3-phosphate O-acyltransferase (n-C18:0) | Octadecanoyl-ACP + 1-octadecanoyl-sn-glycerol 3-phosphate → ACP + 1,2-dioctadecanoyl-sn-glycerol 3-phosphate | cytosol | 2.3.1.51 | plsC [b3018] | -
rxn08552_2: glycerol-3-phosphate acyltransferase (C18:1) | Glycerol-3-phosphate + Octadecenoyl-ACP → ACP + 1-octadec-11-enoyl-sn-glycerol 3-phosphate | cytosol | 2.3.1.15 | plsB [b4041] | -
rxn08557_2: glycerol-3-phosphate dehydrogenase (menaquinone-8) | Glycerol-3-phosphate + Menaquinone 8 → Glycerone-phosphate + Menaquinol 8 | cytosol | 1.1.99.5 | b2241andb2242andb2243 | -
rxn08354_2: Dimethyl sulfoxide reductase (Menaquinol 8) | DMSO + Menaquinol 8 ⇌ H2O + Methyl sulfide + Menaquinone 8 | cytosol | - | (b1587andb1588andb1589andb1590)or(b0894andb0895andb0896) | -
rxn08356_2: Dimethyl sulfoxide reductase (Demethylmenaquinol 8) | DMSO + 2-Demethylmenaquinol 8 ⇌ H2O + Methyl sulfide + 2-Demethylmenaquinone 8 | cytosol | - | b0894andb0895andb0896 | -
rxn08528_2: fumarate reductase | Fumarate + 2-Demethylmenaquinol 8 ⇌ Succinate + 2-Demethylmenaquinone 8 | cytosol | 1.3.99.1 | b4151andb4152andb4153andb4154 | -
rxn08527_2: fumarate reductase | Fumarate + Menaquinol 8 ⇌ Succinate + Menaquinone 8 | cytosol | 1.3.99.1 | b4151andb4152andb4153andb4154 | -
rxn09180_2: protoporphyrinogen oxidase (anaerobic) | 3 Fumarate + ProtoporphyrinogenIX ⇌ 3 Succinate + Protoporphyrin | cytosol | 1.3.3.4 | hemG [b3850] | -
rxn01816_2: O-Succinyl-L-homoserine succinate-lyase (adding cysteine) | Succinate + Cystathionine ⇌ L-Cysteine + O-Succinyl-L-homoserine | cytosol | 4.2.99.9 | metB [b3939] | -
rxn09310_2: thiazole phosphate synthesis | ATP + L-Tyrosine + L-Cysteine + 1-deoxy-D-xylulose5-phosphate → H2O + CO2 + PPi + AMP + L-Alanine + 4-Methyl-5--2-phosphoethyl-thiazole + 4-Hydroxy-benzylalcohol | cytosol | - | b2530andb3992and(b3990andb3991)andb0423andb4407 | -
rxn08103_2: alanine transaminase | Pyridoxal phosphate + L-Alanine ⇌ Pyruvate + Pyridoxamine phosphate | cytosol | - | b2551orb0870 | -
rxn08291_2: D-Amino acid dehydrogenase | H2O + FAD + D-Alanine ⇌ NH3 + Pyruvate + FADH2 | cytosol | 1.4.99.1 | dadA [b1189] | -
rxn08792_2: L-Lactate dehydrogenase (ubiquinone) | L-Lactate + Ubiquinone-8 ⇌ Pyruvate + Ubiquinol-8 | cytosol | 1.1.2.3 | lldD [b3605] | -
rxn09179_2: protoporphyrinogen oxidase (aerobic) | 1.5 O2 + ProtoporphyrinogenIX ⇌ 3 H2O + Protoporphyrin | cytosol | 1.3.3.4 | hemG [b3850] | -
rxn08167_2: L-aspartate oxidase | L-Aspartate + Menaquinone 8 → H+ + Iminoaspartate + Menaquinol 8 | cytosol | - | nadB [b2574] | -
rxn13648_2: nitrite Reductase (Menaquinole-8, periplasm) | 2 H+ + Nitrite + 3 Menaquinol 8 → 2 H2O + NH3 + 3 Menaquinone 8 | cytosol | - | b4070andb4071andb4072andb4073 | -
rxn08336_2: dihydroorotic acid (menaquinone-8) | S-Dihydroorotate + Menaquinone 8 → Orotate + Menaquinol 8 | cytosol | 1.3.3.1 | pyrD [b0945] | -
rxn09313_2: Trimethylamine N-oxide reductase (menaquinol 8) | H+ + (CH3)3NO + Menaquinol 8 ⇌ H2O + (CH3)3N + Menaquinone 8 | cytosol | - | (b1587andb1588andb1589andb1590)or(b0894andb0895andb0896) | -
rxn09315_2: Trimethylamine N-oxide reductase (demethylmenaquinol 8) | H+ + (CH3)3NO + 2-Demethylmenaquinol 8 ⇌ H2O + (CH3)3N + 2-Demethylmenaquinone 8 | cytosol | - | b0894andb0895andb0896 | -
rxn08657_2: Glycolate oxidase | Glycolate + 2-Demethylmenaquinone 8 → Glyoxalate + 2-Demethylmenaquinol 8 | cytosol | - | b2979andb4467andb4468 | -
rxn08655_2: Glycolate oxidase | Glycolate + Ubiquinone-8 ⇌ Glyoxalate + Ubiquinol-8 | cytosol | - | b2979andb4467andb4468 | -
rxn08976_2: NADH dehydrogenase (demethylmenaquinone-8 & 0 protons) | NADH + H+ + 2-Demethylmenaquinone 8 → NAD + 2-Demethylmenaquinol 8 | cytosol | 1.6.5.2, 1.6.5.3 | ndh [b1109] | -
rxn08979_2: NADPH Quinone Reductase (2-Demethylmenaquinone-8) | NADPH + H+ + 2-Demethylmenaquinone 8 → NADP + 2-Demethylmenaquinol 8 | cytosol | 1.6.99.6 | mdaB [b3028] | -
rxn08656_2: Glycolate oxidase | Glycolate + Menaquinone 8 → Glyoxalate + Menaquinol 8 | cytosol | - | b2979andb4467andb4468 | -
rxn08793_2: L-Lactate dehydrogenase (menaquinone) | L-Lactate + Menaquinone 8 → Pyruvate + Menaquinol 8 | cytosol | 1.1.2.3 | lldD [b3605] | -
rxn08901_2: Malate dehydrogenase (menaquinone 8 as acceptor) | L-Malate + Menaquinone 8 → Oxaloacetate + Menaquinol 8 | cytosol | 1.1.99.16 | mqo [b2210] | -
rxn00265_2: Citrate oxaloacetate-lyase ((pro-3S)-CH2COO- -->acetate) | Citrate ⇌ Acetate + Oxaloacetate | cytosol | 4.1.3.6 | (b0615andb0616andb0617)andb0614 | -
rxn08733_2: Acetyl-CoA:hexanoate-CoA transferase | Acetyl-CoA + Hexanoate ⇌ Acetate + Hexanoyl-CoA | cytosol | 2.8.3.8 | b2221andb2222 | -
rxn08968_2: N-acetylornithine deacetylase | H2O + 2-Acetamido-5-oxopentanoate ⇌ Acetate + L-Glutamate5-semialdehyde | cytosol | - | argE [b3957] | -
rxn08446_2: fatty-acid-CoA thioesterase (hexanoate) | H2O + Hexanoyl-CoA → CoA + H+ + Hexanoate | cytosol | - | tesB [b0452] | -
rxn08971_2: NADH dehydrogenase (menaquinone-8 & 0 protons) | NADH + H+ + Menaquinone 8 → NAD + Menaquinol 8 | cytosol | 1.6.5.3 | ndh [b1109] | -
rxn08978_2: NADPH Quinone Reductase (Menaquinone-8) | NADPH + H+ + Menaquinone 8 → NADP + Menaquinol 8 | cytosol | 1.6.99.6 | mdaB [b3028] | -
rxn09220_2: quinol monooxygenase (menaquinol 8) | 2 O2- + Menaquinone 8 → 2 O2 + Menaquinol 8 | cytosol | - | ygiN [b3029] | -
rxn00889_2: sn-Glycero-3-phospho-1-inositol glycerophosphohydrolase | H2O + sn-glycero-3-Phospho-1-inositol ⇌ Glycerol-3-phosphate + L-Inositol | cytosol | 3.1.4.46 | glpQ [b2239] | -
rxn08818_2: Lysophospholipase L2 (2-acylglycerophosphotidate, n-C14:0) | H2O + 2-tetradecanoyl-sn-glycerol 3-phosphate ⇌ H+ + Glycerol-3-phosphate + Myristic acid | cytosol | 3.1.1.5 | pldB [b3825] | -
rxn08821_2: Lysophospholipase L2 (2-acylglycerophosphotidate, n-C16:1) | H2O + 2-hexadec-9-enoyl-sn-glycerol 3-phosphate ⇌ H+ + Glycerol-3-phosphate + hexadecenoate | cytosol | 3.1.1.5 | pldB [b3825] | -
rxn08822_2: Lysophospholipase L2 (2-acylglycerophosphotidate, n-C18:0) | H2O + 2-octadecanoyl-sn-glycerol 3-phosphate ⇌ H+ + Glycerol-3-phosphate + ocdca | cytosol | 3.1.1.5 | pldB [b3825] | -
rxn09108_2: Phosphatidylglycerol synthase (n-C12:0) | Glycerol-3-phosphate + CDP-1,2-didodecanoylglycerol ⇌ CMP + Phosphatidylglycerophosphate didodecanoyl | cytosol | 2.7.8.5 | pgsA [b1912] | -
rxn09101_2: phosphatidylglycerol phosphate phosphatase (n-C14:0) | H2O + Phosphatidylglycerophosphate didodecanoyl → Phosphate + H+ + Phosphatidylglycerol didodecanoyl | cytosol | 3.1.3.27 | b1278orb0418 | -
rxn09101_2: phosphatidylglycerol phosphate phosphatase (n-C14:0) | H2O + Phosphatidylglycerophosphate didodecanoyl → Phosphate + H+ + Phosphatidylglycerol didodecanoyl | cytosol | 3.1.3.27 | b1278orb0418 | -
rxn09109_2: Phosphatidylglycerol synthase (n-C14:0) | Glycerol-3-phosphate + CDP-1,2-ditetradecanoylglycerol ⇌ CMP + Phosphatidylglycerophosphate ditetradecanoyl | cytosol | 2.7.8.5 | pgsA [b1912] | -
rxn09102_2: phosphatidylglycerol phosphate phosphatase (n-C14:0) | H2O + Phosphatidylglycerophosphate ditetradecanoyl → Phosphate + H+ + Phosphatidylglycerol ditetradecanoyl | cytosol | 3.1.3.27 | b1278orb0418 | -
rxn08220_2: cardiolipin hydrolase (periplasm, n-C14:0) | H2O + cardiolipin tetratetradecanoyl ⇌ 1,2-ditetradecanoyl-sn-glycerol 3-phosphate + Phosphatidylglycerol ditetradecanoyl | cytosol | - | unknown gene | -
rxn09063_2: Phosphatidate phosphatase (n-C14:0) | H2O + 1,2-ditetradecanoyl-sn-glycerol 3-phosphate → Phosphate + H+ + 1,2-Diacyl-sn-glycerol ditetradecanoyl | cytosol | 3.1.3.4 | pgpB [b1278] | -
rxn08295_2: diacylglycerol kinase (n-C14:0) | ATP + 1,2-Diacyl-sn-glycerol ditetradecanoyl ⇌ ADP + 1,2-ditetradecanoyl-sn-glycerol 3-phosphate | cytosol | 2.7.1.107 | dgkA [b4042] | -
rxn09124_2: Phospholipase A1 (phosphatidate, n-C14:0) (periplasm) | H2O + 1,2-ditetradecanoyl-sn-glycerol 3-phosphate ⇌ H+ + Myristic acid + 2-tetradecanoyl-sn-glycerol 3-phosphate | cytosol | 3.1.1.32 | pldA [b3821] | -
rxn09152_2: Phospholipase A2 (phosphatidylethanolamine, n-C14:0) (periplasm) | H2O + phosphatidylethanolamine ditetradecanoyl ⇌ H+ + Myristic acid + 1-Acyl-sn-glycero-3-phosphoethanolamine tetradecanoyl | cytosol | 3.1.1.4 | pldA [b3821] | -
rxn09131_2: Phospholipase A1 (phosphatidylethanolamine, n-C14:0) (periplasm) | H2O + phosphatidylethanolamine ditetradecanoyl ⇌ H+ + Myristic acid + 2-Acyl-sn-glycero-3-phosphoethanolamine tetradecanoyl | cytosol | 3.1.1.32 | pldA [b3821] | -
rxn09159_2: Phospholipase A2 (phosphatidylglycerol, n-C14:0) (periplasm) | H2O + Phosphatidylglycerol ditetradecanoyl ⇌ H+ + Myristic acid + 1-Acyl-sn-glycero-3-phosphoglycerol tetradecanoyl | cytosol | 3.1.1.4 | pldA [b3821] | -
rxn09138_2: Phospholipase A1 (phosphatidylglycerol, n-C14:0) (periplasm) | H2O + Phosphatidylglycerol ditetradecanoyl ⇌ H+ + Myristic acid + 2-Acyl-sn-glycero-3-phosphoglycerol tetradecanoyl | cytosol | 3.1.1.32 | pldA [b3821] | -
rxn07947_2: 2-acyl-glycerophospho-ethanolamine acyltransferase (n-C14:0) | ATP + H+ + Myristic acid + 2-Acyl-sn-glycero-3-phosphoethanolamine tetradecanoyl → PPi + AMP + phosphatidylethanolamine ditetradecanoyl | cytosol | 2.3.1.40 | aas [b2836] | -